A KEGG organism pathway
Organism: Pseudomonas brassicacearum DF41 (Prokaryotes > Bacteria > other Gammaproteobacteria > Pseudomonas)
The steps and any description are KEGG's general ones. This genome's genes are matched to them by orthology.

## Reactions
Palmitoyl-CoA => Hexadecanoic acid. Palmitoyl-CoA + H2O <=> CoA + Hexadecanoic acid (R01274, EC 3.1.2.2, 3.1.2.20, 3.1.2.-). Catalysed by acyl-CoA thioesterase I: CD58_08915; acyl-CoA thioesterase II: CD58_25745; acyl-CoA thioesterase: CD58_29365.
Stearoyl-CoA => Oleoyl-CoA. Stearoyl-CoA + 2 Ferrocytochrome b5 + Oxygen + 2 H+ <=> Oleoyl-CoA + 2 Ferricytochrome b5 + 2 H2O (R02222, EC 1.14.19.1). Catalysed by stearoyl-CoA desaturase (Delta-9 desaturase): CD58_00765.
Palmitoyl-CoA => Palmitoleoyl-CoA. Palmitoyl-CoA + 2 Ferrocytochrome b5 + Oxygen + 2 H+ <=> Palmitoleoyl-CoA + 2 Ferricytochrome b5 + 2 H2O (R12173, EC 1.14.19.1). Catalysed by stearoyl-CoA desaturase (Delta-9 desaturase): CD58_00765.

The pathway described above: Biosynthesis of unsaturated fatty acids - Pseudomonas brassicacearum DF41
KEGG pathway pbc01040
Class: Metabolism > Lipid metabolism
